Aminoacyl-tRNA biosynthesis in Gluconacetobacter diazotrophicus (strain ATCC 49037 / DSM 5601 / PAl5)
Subsystem of Path2Models BMID000000141568, a genome-scale metabolic model of Gluconacetobacter diazotrophicus (strain ATCC 49037 / DSM 5601 / PAl5). It holds 26 reactions and 58 genes.
The model assigns no subsystems; reactions are grouped by the KEGG pathway of their KEGG reaction, so a group may be only a fragment of its pathway. Arrows are two-way because the pipeline did not curate directions.

- (6S)-5,6,7,8-tetrahydrofolate + N-formylmethionyl-tRNA(fMet) <-> 10-formyltetrahydrofolate(2-) + Met-tRNA(Met) in the intracellular. 10-Formyltetrahydrofolate:L-methionyl-tRNA N-formyltransferase (EC 2.1.2.9), encoded by GDI_2128.
- H(+) + diphosphate(3-) + AMP + Met-tRNA(Met) <-> ATP + L-methionine zwitterion + tRNA(Met) in the intracellular. L-Methionine:tRNAMet ligase (AMP-forming) (EC 6.1.1.10), encoded by GDI_1800 or MetaCyc_GJPS_1834_MONOMER or MetaCyc_GJPS_3273_MONOMER.
- H(+) + ATP + L-cysteine zwitterion + tRNA(Cys) <-> diphosphate(3-) + AMP + L-cysteinyl-tRNA(Cys) in the intracellular. L-Cysteine:tRNA(Cys) ligase (AMP-forming) (EC 6.1.1.16), encoded by GDI_2199 or MetaCyc_GJPS_2238_MONOMER.
- ATP + L-glutamate + tRNA(Glu) <-> diphosphate(3-) + AMP + L-glutamyl-tRNA(Glu) in the intracellular. L-glutamate:tRNA(Glu) ligase (AMP-forming) (EC 6.1.1.17, 6.1.1.24), encoded by GDI_0050 or GDI_2211 or MetaCyc_GJPS_50_MONOMER or MetaCyc_GJPS_2249_MONOMER.
- H2O + ATP + L-glutamine zwitterion + L-glutamyl-tRNA(Glu) <-> 2 H(+) + ADP + L-glutamate + Gln-tRNA(Gln) + phosphate in the intracellular. Glu-tRNA(Gln):L-glutamine amido-ligase(ADP-forming) (EC 6.3.5.7), encoded by GDI_0196 or GDI_1997 or GDI_2977 or GDI_2978 or GDI_2979 or MetaCyc_GJPS_203_MONOMER or MetaCyc_GJPS_2034_MONOMER or MetaCyc_GJPS_3025_MONOMER or MetaCyc_GJPS_3026_MONOMER or MetaCyc_GJPS_3027_MONOMER or MetaCyc_GJPS_3679_MONOMER.
- H(+) + diphosphate(3-) + AMP + Gln-tRNA(Gln) <-> ATP + L-glutamine zwitterion + tRNA(Gln) in the intracellular. L-Glutamine:tRNA(Gln) ligase (AMP-forming) (EC 6.1.1.18), no gene assigned.
- H2O + ATP + L-glutamine zwitterion + L-aspartyl-tRNA(Asn) <-> 2 H(+) + ADP + L-glutamate + Asn-tRNA(Asn) + phosphate in the intracellular. Asp-tRNA(Asn):L-glutamine amido-ligase (ADP-forming) (EC 6.3.5.6), encoded by GDI_0196 or GDI_1997 or GDI_2977 or GDI_2978 or GDI_2979 or MetaCyc_GJPS_203_MONOMER or MetaCyc_GJPS_2034_MONOMER or MetaCyc_GJPS_3027_MONOMER or MetaCyc_GJPS_3679_MONOMER.
- H(+) + diphosphate(3-) + AMP + Asn-tRNA(Asn) <-> L-asparagine zwitterion + ATP + tRNA(Asn) in the intracellular. L-Asparagine:tRNA(Asn) ligase (AMP-forming) (EC 6.1.1.22), no gene assigned.
- ATP + L-aspartate(1-) + tRNA(Asn) <-> diphosphate(3-) + AMP + L-aspartyl-tRNA(Asn) in the intracellular. L-Aspartate:tRNAAsp ligase (AMP-forming) (EC 6.1.1.-, 6.1.1.23), no gene assigned.
- ATP + L-aspartate(1-) + tRNA(Asp) <-> diphosphate(3-) + AMP + L-aspartyl-tRNA(Asn) in the intracellular. L-Aspartate:tRNA(Asp) ligase (AMP-forming) (EC 6.1.1.12, 6.1.1.23), encoded by GDI_2232 or MetaCyc_GJPS_2270_MONOMER.
- H(+) + diphosphate(3-) + AMP + L-isoleucyl-tRNA(Ile) <-> L-isoleucine zwitterion + ATP + tRNA(Ile) in the intracellular. L-Isoleucine:tRNA(Ile) ligase (AMP-forming) (EC 6.1.1.5), encoded by GDI_0589 or MetaCyc_GJPS_597_MONOMER.
- H(+) + diphosphate(3-) + AMP + L-histidyl-tRNA(His) <-> L-histidine zwitterion + ATP + tRNA(His) in the intracellular. L-Histidine:tRNA(His) ligase (AMP-forming) (EC 6.1.1.21), encoded by GDI_1914 or MetaCyc_GJPS_1951_MONOMER or MetaCyc_GJPS_2295_MONOMER.
- H(+) + diphosphate(3-) + AMP + L-phenylalanyl-tRNA(Phe) <-> ATP + tRNA(Phe) + L-phenylalanine in the intracellular. L-Phenylalanine:tRNA(Ala) ligase (AMP-forming) (EC 6.1.1.20), encoded by GDI_3271 or GDI_3272 or MetaCyc_GJPS_3330_MONOMER or MetaCyc_GJPS_3331_MONOMER.
- 2 H(+) + diphosphate(3-) + AMP + Arg-tRNA(Arg) <-> ATP + L-argininium(1+) + tRNA(Arg) in the intracellular. L-Arginine:tRNA(Arg) ligase (AMP-forming) (EC 6.1.1.19), encoded by GDI_2225 or MetaCyc_GJPS_2263_MONOMER.
- H(+) + diphosphate(3-) + AMP + glycyl-tRNA(Gly) <-> glycine + ATP + tRNA(Gly) in the intracellular. glycine:tRNA(Gly) ligase (AMP-forming) (EC 6.1.1.14), encoded by GDI_2331 or GDI_2332 or MetaCyc_GJPS_2372_MONOMER.
- H(+) + diphosphate(3-) + AMP + L-seryl-tRNA(Ser) <-> ATP + L-serine + tRNA(Ser) in the intracellular. L-Serine:tRNA(Ser) ligase (AMP-forming) (EC 6.1.1.11), encoded by GDI_2219 or MetaCyc_GJPS_2257_MONOMER.
- H(+) + ATP + L-serine + tRNA(Sec) <-> diphosphate(3-) + AMP + L-seryl-tRNA(Sec) in the intracellular. L-serine:tRNASec ligase (AMP-forming) (EC 6.1.1.11), encoded by GDI_2219 or MetaCyc_GJPS_2257_MONOMER.
- H(+) + diphosphate(3-) + AMP + L-valyl-tRNA(Val) <-> L-valine zwitterion + ATP + tRNA(Val) in the intracellular. L-Valine:tRNAVal ligase (AMP-forming) (EC 6.1.1.9), encoded by GDI_1763 or MetaCyc_GJPS_1796_MONOMER.
- H(+) + diphosphate(3-) + AMP + Ala-tRNA(Ala) <-> ATP + L-alanine zwitterion + tRNA(Ala) in the intracellular. L-Alanine:tRNA(Ala) ligase (AMP-forming) (EC 6.1.1.7), encoded by GDI_2187 or MetaCyc_GJPS_2226_MONOMER.
- H(+) + ATP + L-lysinium(1+) + MNXM95609 <-> diphosphate(3-) + AMP + L-lysyl-tRNA(Lys) in the intracellular. L-Lysine:tRNALys ligase (AMP-forming) (EC 6.1.1.6), encoded by GDI_0509 or GDI_2046 or MetaCyc_GJPS_515_MONOMER or MetaCyc_GJPS_2083_MONOMER.
- H(+) + diphosphate(3-) + AMP + Leu-tRNA(Leu) <-> L-leucine zwitterion + ATP + tRNA(Leu) in the intracellular. L-Leucine:tRNA(Leu) ligase (AMP-forming) (EC 6.1.1.4), encoded by GDI_2393 or MetaCyc_GJPS_2434_MONOMER.
- H(+) + diphosphate(3-) + AMP + L-threonyl-tRNA(Thr) <-> L-threonine zwitterion + ATP + tRNA(Thr) in the intracellular. L-Threonine:tRNA(Thr) ligase (AMP-forming) (EC 6.1.1.3), encoded by GDI_1448 or MetaCyc_GJPS_1472_MONOMER.
- H(+) + diphosphate(3-) + AMP + L-tryptophyl-tRNA(Trp) <-> ATP + tRNA(Trp) + L-tryptophan zwitterion in the intracellular. L-Tryptophan -tRNA(Trp) ligase (AMP-forming) (EC 6.1.1.2), encoded by GDI_1855 or MetaCyc_GJPS_1889_MONOMER.
- H(+) + diphosphate(3-) + AMP + L-tyrosyl-tRNA(Tyr) <-> ATP + L-tyrosine zwitterion + tRNA(Tyr) in the intracellular. L-Tyrosine:tRNA(Tyr) ligase (AMP-forming) (EC 6.1.1.1), encoded by GDI_2375 or MetaCyc_GJPS_2416_MONOMER.
- H(+) + diphosphate(3-) + AMP + L-prolyl-tRNA(Pro) <-> L-proline + ATP + tRNA(Pro) in the intracellular. L-proline:tRNA(Pro) ligase (AMP-forming) (EC 6.1.1.15), encoded by GDI_3024 or MetaCyc_GJPS_908_MONOMER or MetaCyc_GJPS_3074_MONOMER.
- H(+) + ATP + tRNA(Gln) + L-glutamate <-> diphosphate(3-) + AMP + L-glutamyl-tRNA(Glu) in the intracellular. L-Glutamate:tRNA(Gln) ligase (AMP-forming) (EC 6.1.1.24), encoded by MetaCyc_GJPS_50_MONOMER.